One subsystem of Shewanella_oneidensis_MR-1_SEED_model (yw595/SEED), a genome-scale metabolic model of Shewanella oneidensis: 10 reactions and 13 genes.

1. ADPribose ribophosphohydrolase, EC 3.6.1.13
   H2O + ADPribose => AMP + ribose-5-phosphate  (cytosol)
   Genes: peg.3545

2. N-Ribosylnicotinamide:orthophosphate ribosyltransferase, EC 2.4.2.1
   Phosphate + N-Ribosylnicotinamide <=> Nicotinamide + Ribose 1-phosphate  (cytosol)
   Genes: (peg.1132) or (peg.2470) or (peg.3899) or (peg.92)

3. Nicotinamide-nucleotide:pyrophosphate, EC 2.4.2.12
   PPi + Nicotinamide ribonucleotide <=> H+ + PRPP + Nicotinamide  (cytosol)
   Genes: peg.1809

4. Nicotinate-nucleotide:pyrophosphate phosphoribosyltransferase, EC 2.4.2.19
   2 H+ + PRPP + Quinolinate => CO2 + PPi + Nicotinate ribonucleotide  (cytosol)
   Genes: peg.395

5. ATP:nicotinamide-nucleotide adenylyltransferase, EC 2.7.7.18
   ATP + Nicotinate ribonucleotide <=> PPi + Deamido-NAD  (cytosol)
   Genes: peg.1087

6. Deamino-NAD+:ammonia ligase (AMP-forming), EC 6.3.1.5, 6.3.5.1
   ATP + NH3 + Deamido-NAD => NAD + PPi + AMP  (cytosol)
   Genes: peg.1842

7. L-aspartate oxidase, EC 1.4.3.16
   O2 + L-Aspartate => H2O2 + H+ + Iminoaspartate  (cytosol)
   Genes: peg.1244

8. quinolinate synthase, EC 2.5.1.72
   Glycerone-phosphate + Iminoaspartate => 2 H2O + Phosphate + H+ + Quinolinate  (cytosol)
   Genes: peg.2121

9. ATP:NAD+ 2'-phosphotransferase, EC 2.7.1.23
   ATP + NAD <=> NADP + ADP  (cytosol)
   Genes: peg.1411

10. L-tryptophan:oxygen 2,3-oxidoreductase (decyclizing), EC 1.13.11.11
   O2 + L-Tryptophan => N-Formylkynurenine  (cytosol)
   Genes: peg.4008

Subsystem: NAD and NADP cofactor biosynthesis global